bin_216 (David-Lee86/min-com-choc): myo-inositol degradation I
Organism: an organism or community that the file does not name
7 reactions and 8 genes.

- myo-inositol + NAD+ -> scyllo-inosose + NADH + H+ in the cytosol. myo-Inositol:NAD+ 2-oxidoreductase, encoded by bin_216_contig2_183150_184151_+.
- scyllo-inosose -> H2O + 3D-(3,5/4)-trihydroxycyclohexane-1,2-dione in the cytosol. 2,4,6/3,5-Pentahydroxycyclohexanone hydro-lyase, encoded by bin_216_contig2_184186_185085_+.
- 3D-(3,5/4)-trihydroxycyclohexane-1,2-dione + H2O -> 5-deoxy-D-glucuronate + H+ in the cytosol. rxn12147, encoded by (bin_216_contig2_187059_187691_+) or (bin_216_contig2_187688_188974_+).
- 5-deoxy-D-glucuronate <-> 5-dehydro-2-deoxy-D-gluconate in the cytosol. 5-deoxy-D-glucuronate aldose-ketose-isomerase, encoded by bin_216_contig2_185235_186053_+.
- 5-dehydro-2-deoxy-D-gluconate + ATP -> H+ + 5-dehydro-2-deoxy-D-gluconate 6-phosphate + ADP in the cytosol. ATP:5-dehydro-2-deoxy-D-gluconate 6-phosphotransferase, encoded by bin_216_contig2_186078_187055_+.
- 5-dehydro-2-deoxy-D-gluconate 6-phosphate -> 3-oxopropanoate + glycerone phosphate in the cytosol. 5-Dehydro-2-deoxy-D-glyconate-6-phosphate, encoded by (bin_216_contig2_188998_189852_+) or (bin_216_contig5_50383_51243_-).
- 3-oxopropanoate + CoA + NAD+ -> acetyl-CoA + CO2 + NADH in the cytosol. 3-Oxopropanoate:NAD+ oxidoreductase (decarboxylating,, no gene assigned.